46679.0 (lanl/friendlyNets): genome-scale metabolic model of Pseudomonas mucidolens
File 46679.0.xml in the GitHub repository lanl/friendlyNets.

The model has 1535 reactions, 1364 metabolites and 1297 genes. Metabolites by compartment: cytosol 1234, extracellular space 130.
The model file names no subsystems; reactions are grouped by the subsystem or pathway that their identifiers have in BiGG, VMH, KEGG or MetaCyc, so a group may be only a fragment of its pathway.

Subsystems (reactions, genes):
- Reactions with no subsystem: 366, 275
- Transport: 154, 275
- Exchange and demand reactions: 133, 0
- Purine metabolism: 73, 63
- Pyrimidine metabolism: 51, 39
- Porphyrin and chlorophyll metabolism: 38, 39
- Arginine and proline metabolism: 34, 58
- Fatty acid biosynthesis: 28, 24
- Glycine, serine and threonine metabolism: 26, 55
- Valine, leucine and isoleucine degradation: 23, 23
- Pentose phosphate pathway: 23, 29
- Cysteine and methionine metabolism: 22, 27
- Phenylalanine, tyrosine and tryptophan biosynthesis: 22, 25
- Alanine, aspartate and glutamate metabolism: 21, 50
- Glycolysis / Gluconeogenesis: 19, 47
- Lipopolysaccharide biosynthesis: 18, 17
- Histidine metabolism: 16, 30
- Amino sugar and nucleotide sugar metabolism: 16, 15
- Nicotinate and nicotinamide metabolism: 15, 17
- Fatty acid elongation: 15, 11
- Ubiquinone and other terpenoid-quinone biosynthesis: 15, 19
- Folate biosynthesis: 14, 14
- Pantothenate and CoA biosynthesis: 14, 13
- Glyoxylate and dicarboxylate metabolism: 14, 19
- Benzoate degradation: 13, 25
- Vitamin B6 metabolism: 12, 10
- Valine, leucine and isoleucine biosynthesis: 12, 11
- Fatty Acid Degradation: 12, 23
- Lysine biosynthesis: 12, 13
- Pyruvate metabolism: 11, 15
- Citrate cycle (TCA cycle): 11, 14
- Terpenoid backbone biosynthesis: 11, 6
- Tryptophan metabolism: 9, 6
- Riboflavin metabolism: 9, 7
- Phenylalanine metabolism: 9, 32
- Lysine degradation: 8, 7
- Thiamine metabolism: 8, 6
- One carbon pool by folate: 8, 8
- Fructose and mannose metabolism: 8, 8
- biotin biosynthesis I: 8, 12
- Peptidoglycan biosynthesis: 7, 6
- Streptomycin biosynthesis: 7, 10
- Starch and sucrose metabolism: 7, 5
- Propanoate metabolism: 7, 18
- Biotin metabolism: 7, 5
- Glutathione metabolism: 6, 13
- Pentose and glucuronate interconversions: 6, 10
- Galactose metabolism: 6, 8
- Glycerophospholipid metabolism: 6, 5
- Nitrogen metabolism: 6, 8
- Ascorbate and aldarate metabolism: 6, 5
- superpathway of chorismate metabolism: 6, 5
- molybdenum cofactor biosynthesis: 6, 9
- Methane metabolism: 5, 4
- Glycerolipid metabolism: 5, 28
- Inositol phosphate metabolism: 5, 4
- Sulfur metabolism: 5, 10
- beta-Alanine metabolism: 4, 16
- Tyrosine metabolism: 4, 4
- D-Glutamine and D-glutamate metabolism: 3, 3
- adenosylcobalamin biosynthesis II (aerobic): 3, 4
- cyanophycin metabolism: 3, 1
- ubiquinol-8 biosynthesis (eukaryotic): 3, 0
- Caprolactam degradation: 2, 2
- glycerol-3-phosphate to cytochrome bo oxidase electron transfer: 2, 1
- Lipid A-core biosynthesis (E. coli K-12): 2, 2
- Aminobenzoate degradation: 2, 4
- catechol degradation to beta-ketoadipate: 2, 2
- Carbon fixation in photosynthetic organisms: 2, 8
- Lipoic acid metabolism: 2, 1
- Taurine and hypotaurine metabolism: 2, 2
- D-Alanine metabolism: 2, 4
- aerobic respiration I (cytochrome c): 2, 11
- Synthesis and degradation of ketone bodies: 2, 3
- long-chain fatty acid activation: 2, 4
- bis(guanylyl molybdenum cofactor) biosynthesis: 2, 1
- superpathway of pyridoxal 5'-phosphate biosynthesis and salvage: 2, 0
- Biosynthesis of siderophore group nonribosomal peptides: 1, 4
- superpathway of (Kdo)2-lipid A biosynthesis: 1, 1
- (aminomethyl)phosphonate degradation: 1, 1
- sporopollenin precursors biosynthesis: 1, 1
- Cyanoamino acid metabolism: 1, 3
- Phosphonate and phosphinate metabolism: 1, 1
- L-lysine biosynthesis I: 1, 1
- glycerol degradation I: 1, 1
- superpathway of phospholipid biosynthesis I (bacteria): 1, 1
- 1,3-propanediol biosynthesis (engineered): 1, 1
- superoxide radicals degradation: 1, 2
- choline-O-sulfate degradation: 1, 1
- TCA cycle VII (acetate-producers): 1, 2
- Butirosin and neomycin biosynthesis: 1, 1
- Aminoacyl-tRNA biosynthesis: 1, 1
- Chloroalkane and chloroalkene degradation: 1, 1
- rubber biosynthesis: 1, 1
- glycerol degradation V: 1, 3
- formaldehyde oxidation II (glutathione-dependent): 1, 1
- heterolactic fermentation: 1, 1
- ATP biosynthesis: 1, 9
- Geraniol degradation: 1, 1
- Butanoate metabolism: 1, 6
- L-carnitine degradation II: 1, 1
- superpathway of methylglyoxal degradation: 1, 1
- Biosynthesis of unsaturated fatty acids: 1, 1
- enterobacterial common antigen biosynthesis: 1, 1
- Selenocompound metabolism: 1, 1
- pyruvate to cytochrome bo oxidase electron transfer: 1, 1
- Carbon fixation pathways in prokaryotes: 1, 2
- ketogluconate metabolism: 1, 1
- Styrene degradation: 1, 2
- superpathway of histidine, purine, and pyrimidine biosynthesis: 1, 1
- 9-decynoate biosynthesis: 1, 4
- superpathway of purine nucleotides de novo biosynthesis II: 1, 1
- pentose phosphate pathway (oxidative branch) I: 1, 2
- thiamine diphosphate biosynthesis I (E. coli): 1, 1
- thiazole biosynthesis II (aerobic bacteria): 1, 1
- cytidylyl molybdenum cofactor biosynthesis: 1, 1
- prenylated FMNH2 biosynthesis: 1, 1
- biotin biosynthesis II: 1, 1
- guanylyl molybdenum cofactor biosynthesis: 1, 1
- pyruvate fermentation to acetate and lactate I: 1, 2
- S-methyl-5'-thioadenosine degradation III: 1, 1
- arsenic detoxification (yeast): 1, 1
- methylerythritol phosphate pathway I: 1, 1
- lipoate biosynthesis and incorporation III (Bacillus): 1, 1
- pyoverdine I biosynthesis: 1, 1
- glycogen degradation I: 1, 1
- L-lysine degradation VII: 1, 0
- L-histidine degradation V: 1, 0
- superpathway of pentose and pentitol degradation: 1, 0
- mixed acid fermentation: 1, 0

Biomass reaction biomass: 0.0250106 core oligosaccharide lipid A + 0.0311453 Stearoylcardiolipin (B. subtilis) + 0.00280616 Cl- + 0.00280616 Calomide + 0.00280616 Tetrahydrofolate + 0.00280616 Ubiquinone-8 + 0.00280616 Heme + 0.00280616 Fe2+ + 0.0250106 Peptidoglycan polymer (n subunits) + 0.00280616 Menaquinone 8 + 0.00280616 Riboflavin + 0.00280616 NAD + 0.00280616 Siroheme + 40.1102 ATP + 0.219088 L-Glutamate + 0.0908319 UTP + 0.00280616 FMN + 0.00280616 Spermidine + 0.00280616 CoA + 0.0311453 phosphatidylethanolamine dioctadecanoyl + 0.0311453 Phosphatidylglycerol dioctadecanoyl + 0.00280616 Sulfate + 0.427934 L-Alanine + DNA replication + 0.00280616 Mn2+ + 0.00280616 Zn2+ + 0.211073 L-Threonine + 0.00280616 10-Formyltetrahydrofolate + 0.00280616 Pyridoxal phosphate + 0.00280616 BIOT + 0.00280616 ACP + 0.246697 L-Arginine + 0.00280616 S-Adenosyl-L-methionine + 0.0157642 TTP + Protein biosynthesis + 0.135407 GTP + 0.375389 L-Leucine + 0.00280616 GSH + 0.00280616 Co2+ + 0.00280616 Cu2+ + 0.200831 L-Aspartate + 0.184355 L-Proline + 0.0841036 CTP + 0.00280616 2-Demethylmenaquinone 8 + 0.241799 L-Isoleucine + 0.219088 L-Glutamine + 0.00280616 NADP + 0.00280616 5-Methyltetrahydrofolate + 0.00280616 Ca2+ + 0.50987 Glycine + 0.154519 L-Phenylalanine + RNA transcription + 0.00280616 Putrescine + 0.0162769 dCTP + 0.200831 L-Asparagine + 0.127801 L-Methionine + 0.00280616 UDP-N-acetylglucosamine + 0.0157642 dATP + 0.352233 L-Valine + 0.0250106 Bactoprenyl diphosphate + 0.120677 L-Tyrosine + 0.0472019 L-Tryptophan + 0.0162769 dGTP + 0.00280616 fe3 + 0.0761465 L-Cysteine + 0.00280616 TPP + 0.0792636 L-Histidine + 35.5403 H2O + 0.00280616 FAD + 0.179456 L-Serine + 0.00280616 K+ + 0.285438 L-Lysine + 0.00280616 Mg => Biomass + 0.00280616 apo-ACP + 40 ADP + 40 H+ + 0.4846 PPi + 39.9972 Phosphate + 0.00280616 Dimethylbenzimidazole + 0.0250106 Peptidoglycan polymer (n-1 subunits) + 0.00280616 Cobinamide